EMBL GEMs Mycoplasma bovoculi M165 69: Cofactor and Prosthetic Group Biosynthesis
Organism: Mycoplasma bovoculi M165 69
30 reactions and 8 genes.
The model file names no subsystems; reactions are grouped by the subsystem or pathway that their identifiers have in BiGG, VMH, KEGG or MetaCyc, so a group may be only a fragment of its pathway.

1. Biotin synthase (ala-L producing) (BTS2)
   L-Cysteine + Dethiobiotin → L-Alanine + Biotin + 2 H+  (cytosol)

2. Alanine transaminase (ALATA_L2)
   L-Alanine + Pyridoxal 5'-phosphate → Pyridoxamine 5'-phosphate + Pyruvate  (cytosol)
   Genes: WP_022934715.1

3. Pyridoxamine 5'-phosphate oxidase (PYAM5PO), EC 1.4.3.5
   H2O + O2 + Pyridoxamine 5'-phosphate → Hydrogen peroxide + Ammonium + Pyridoxal 5'-phosphate  (cytosol)

4. D-alanine transaminase (ALATA_D2)
   D-Alanine + Pyridoxal 5'-phosphate → Pyridoxamine 5'-phosphate + Pyruvate  (cytosol)
   Genes: WP_022934715.1

5. Biotin synthase (BTS3r), EC 2.8.1.6
   Dethiobiotin + 2 Sulfur ⇌ Biotin + Hydrogen sulfide  (cytosol)

6. Dihydrofolate synthase (DHFS), EC 6.3.2.17
   ATP + Dihydropteroate + L-Glutamate → ADP + 7,8-Dihydrofolate + H+ + Phosphate  (cytosol)

7. Dihydrofolate reductase (DHFR), EC 1.5.1.3
   7,8-Dihydrofolate + H+ + NADPH ⇌ NADP+ + 5,6,7,8-Tetrahydrofolate  (cytosol)

8. GTP cyclohydrolase I (GTPCI), EC 3.5.4.16
   GTP + H2O → 2-Amino-4-hydroxy-6-(erythro-1,2,3-trihydroxypropyl)dihydropteridine triphosphate + Formate + H+  (cytosol)

9. Dihydroneopterin triphosphate pyrophosphatase (DNTPPA), EC 3.6.1.67
   2-Amino-4-hydroxy-6-(erythro-1,2,3-trihydroxypropyl)dihydropteridine triphosphate + H2O → Dihydroneopterin monophosphate + H+ + Diphosphate  (cytosol)
   Genes: WP_022935597.1

10. Dihydroneopterin monophosphate dephosphorylase (DNMPPA), EC 3.6.1.-
   Dihydroneopterin monophosphate + H2O → Dihydroneopterin + Phosphate  (cytosol)
   Genes: WP_022935597.1

11. Isopentenyl-diphosphate D-isomerase (IPDDI), EC 5.3.3.2
   Isopentenyl diphosphate ⇌ Dimethylallyl diphosphate  (cytosol)

12. Dimethylallyltranstransferase (DMATT), EC 2.5.1.1
   Dimethylallyl diphosphate + Isopentenyl diphosphate → Geranyl diphosphate + Diphosphate  (cytosol)

13. Geranyltranstransferase (GRTT), EC 2.5.1.10
   Geranyl diphosphate + Isopentenyl diphosphate → Farnesyl diphosphate + Diphosphate  (cytosol)

14. Octaprenyl pyrophosphate synthase (OCTDPS), EC 2.5.1.90
   Farnesyl diphosphate + 5 Isopentenyl diphosphate → All-trans-Octaprenyl diphosphate + 5 Diphosphate  (cytosol)

15. 1,4-dihydroxy-2-naphthoate octaprenyltransferase (DHNAOT4), EC 2.5.1.74
   1,4-Dihydroxy-2-naphthoate + H+ + All-trans-Octaprenyl diphosphate → 2-Demethylmenaquinol 8 + CO2 + Diphosphate  (cytosol)

16. S-adenosylmethione:2-demthylmenaquinole methyltransferase (menaquinone 8) (AMMQLT8), EC 2.1.1.163
   2-Demethylmenaquinol 8 + S-Adenosyl-L-methionine → S-Adenosyl-L-homocysteine + H+ + Menaquinol 8  (cytosol)

17. NAD diphosphatase (NADDP), EC 3.6.1.9
   H2O + NAD+ → AMP + 2 H+ + NMN  (cytosol)
   Genes: WP_022935126.1

18. Nicotinamide-nucleotide adenylyltransferase (NMNAT), EC 2.7.7.18
   ATP + H+ + NMN → NAD+ + Diphosphate  (cytosol)
   Genes: WP_022934989.1

19. Nicotinamide-nucleotide amidase (NMNDA), EC 3.5.1.42
   H2O + NMN → Ammonium + Nicotinate D-ribonucleotide  (cytosol)

20. NAD synthase (nh3) (NADS1), EC 6.3.1.5
   ATP + Deamino-NAD+ + Ammonium → AMP + H+ + NAD+ + Diphosphate  (cytosol)
   Genes: WP_022934637.1

21. Naphthoate synthase (NPHS), EC 4.1.3.36
   O-Succinylbenzoyl-CoA → CoA + 1,4-Dihydroxy-2-naphthoate  (cytosol)

22. Riboflavin kinase (RBFK), EC 2.7.1.26
   ATP + Riboflavin → ADP + FMN + H+  (cytosol)
   Genes: WP_022934878.1

23. FMN adenylyltransferase (FMNAT), EC 2.7.7.2
   ATP + FMN + H+ → FAD + Diphosphate  (cytosol)
   Genes: WP_022934878.1

24. Ribosylnicotinamide kinase (RNMK), EC 2.7.1.22
   ATP + N Ribosylnicotinamide C11H15N2O5 → ADP + H+ + NMN  (cytosol)

25. Thiamine kinase (TMK), EC 2.7.1.89
   ATP + Thiamin → ADP + H+ + Thiamin monophosphate  (cytosol)
   Genes: WP_022934882.1

26. Thiamine-phosphate kinase (TMPK), EC 2.7.4.16
   ATP + Thiamin monophosphate → ADP + Thiamine diphosphate  (cytosol)

27. Iron-sulfur cluster damage (peroxide, spontaneous) (FESD1s)
   2 [4Fe-4S] iron-sulfur cluster + 2 H+ + Hydrogen peroxide → 2 [3Fe-4S] damaged iron-sulfur cluster + 2 Fe3+ + 2 H2O  (cytosol)
   Genes: none (spontaneous)

28. Iron-sulfur cluster repair (FESR)
   [3Fe-4S] damaged iron-sulfur cluster + Fe2+ → [4Fe-4S] iron-sulfur cluster  (cytosol)

29. Pyridoxine 5-phosphate phosphatase (PDXPP), EC 3.1.3.74
   H2O + Pyridoxine 5'-phosphate → Phosphate + Pyridoxine  (cytosol)
   Genes: WP_022934948.1

30. Pyridoxine kinase (PYDXNK), EC 2.7.1.35
   ATP + Pyridoxine → ADP + H+ + Pyridoxine 5'-phosphate  (cytosol)